Glutamate metabolism in an organism or community that the file does not name
Subsystem of SRR9206169.asm1 (Gibbons-Lab/2021_microbiome_course_data), a genome-scale metabolic model of an organism or community that the file does not name. It holds 8 reactions and 10 genes.
The model file names no subsystems; reactions are grouped by the subsystem or pathway that their identifiers have in BiGG, VMH, KEGG or MetaCyc, so a group may be only a fragment of its pathway.

1. Glutaminase (GLUN), EC 1.4.1.13, 1.4.7.1, 3.5.1.2, 3.5.1.38, 4.3.3.6, 6.3.4.2, 6.3.5.2, 6.3.5.4, 6.3.5.5
   L-Glutamine + H2O -> L-Glutamate + Ammonium  (cytosol)
   Genes: k141_14_10 or k141_14_11 or k141_38_8 or k141_50_19 or k141_68_152
   Rhea 15889, 15890; KEGG R00256; MetaNetX MNXR100030

2. Glutamate Decarboxylase (GLUDC), EC 4.1.1.15
   L-Glutamate + H+ -> 4-Aminobutanoate + CO2  (cytosol)
   Genes: k141_68_114
   Rhea 17785, 17786; KEGG R00261; MetaNetX MNXR95942

3. Glutamate dehydrogenase  NAD (GLUDxi), EC 1.4.1.2, 1.4.1.3, 1.4.1.4
   L-Glutamate + H2O + NAD+ <-> 2-Oxoglutarate + H+ + NADH + Ammonium  (cytosol)
   Genes: k141_25_165
   Rhea 15133, 15134; KEGG R00243; MetaNetX MNXR100085

4. Glutamate dehydrogenase (NADP) (GLUDy), EC 1.4.1.13, 1.4.1.3, 1.4.1.4
   L-Glutamate + H2O + NADP+ <-> 2-Oxoglutarate + H+ + NADPH + Ammonium  (cytosol)
   Genes: k141_15_14 or k141_25_165 or k141_38_8
   Rhea 11612, 11613; KEGG R00248; MetaNetX MNXR100086

5. Glutamate synthase  NADH2 (GLUSx), EC 1.4.1.14
   2-Oxoglutarate + L-Glutamine + H+ + NADH -> 2 L-Glutamate + NAD+  (cytosol)
   Genes: k141_15_69 or k141_38_8
   Rhea 13753, 13754; KEGG R00093; MetaNetX MNXR100289

6. Glutamate synthase (NADPH) (GLUSy), EC 1.4.1.13
   2-Oxoglutarate + L-Glutamine + H+ + NADPH -> 2 L-Glutamate + NADP+  (cytosol)
   Genes: k141_15_69 or k141_38_8
   Rhea 15501, 15502; KEGG R00114; MetaNetX MNXR100291

7. Glutaminase (GLUNpp), EC 1.4.1.13, 1.4.7.1, 3.5.1.2, 3.5.1.38, 4.3.3.6, 6.3.4.2, 6.3.5.2, 6.3.5.4, 6.3.5.5
   L-Glutamine + H2O -> L-Glutamate + Ammonium  (periplasm)
   Genes: k141_27_94
   Rhea 15889, 15890; KEGG R00256; MetaNetX MNXR100030

8. UDP N acetylglucosamine diphosphorylase (UDPACGLP), EC 2.7.7.23
   N-Acetyl-D-glucosamine 1-phosphate + H+ + UTP <-> Diphosphate + UDP-N-acetyl-D-galactosamine  (cytosol)
   MetaNetX MNXR105047